One subsystem of AGORA2 Salmonella enterica subsp enterica serovar Dublin str HWS51, a genome-scale metabolic model of Salmonella enterica subsp enterica serovar Dublin str HWS51, version 2.01: 13 reactions and 14 genes.

1. 4-amino-5-hydroxymethyl-2-methylpyrimidine synthetase
   5-amino-1-(5-phospho-D-ribosyl)imidazole + H2O → 4-Amino-5-hydroxymethyl-2-methylpyrimidine + glycolaldehyde + 0.5 O2 + phosphate  (cytosol)
   Genes: BWD35_RS22940

2. hydroxymethylpyrimidine kinase (ATP), EC 2.7.1.49
   4-Amino-5-hydroxymethyl-2-methylpyrimidine + ATP → 4-Amino-2-methyl-5-phosphomethylpyrimidine + ADP + H+  (cytosol)
   Genes: BWD35_RS08530

3. phosphomethylpyrimidine kinase, EC 2.7.4.7
   4-Amino-2-methyl-5-phosphomethylpyrimidine + ATP → 2-Methyl-4-amino-5-hydroxymethylpyrimidine diphosphate + ADP  (cytosol)
   Genes: 687860.3.3342_18.peg

4. thiamine-phosphate diphosphorylase, EC 2.5.1.3
   2-Methyl-4-amino-5-hydroxymethylpyrimidine diphosphate + 4-Methyl-5-(2-phosphoethyl)-thiazole + H+ → Diphosphate + Thiamin monophosphate  (cytosol)
   Genes: BWD35_RS22945

5. thiamine-phosphate kinase, EC 2.7.4.16
   ATP + Thiamin monophosphate → ADP + Thiamine diphosphate  (cytosol)
   Genes: BWD35_RS18650

6. Thiamine-phosphate diphosphorylase
   2-Methyl-4-amino-5-hydroxymethylpyrimidine diphosphate + 4-Methyl-5-[2-(phosphonooxy)ethyl]-1,3-thiazole-2-carboxylate + 2 H+ ⇌ CO2 + Diphosphate + Thiamin monophosphate  (cytosol)
   Genes: 687860.3.3673_5.peg

7. 4-amino-2-methyl-5-phosphomethylpyrimidine synthetase
   5-amino-1-(5-phospho-D-ribosyl)imidazole + H2O + NAD+ → 4-Amino-2-methyl-5-phosphomethylpyrimidine + 2 Formate + 3 H+ + NADH  (cytosol)

8. 4-amino-2-methyl-5-phosphomethylpyrimidine synthetase
   5-amino-1-(5-phospho-D-ribosyl)imidazole + S-Adenosyl-L-methionine → 4-Amino-2-methyl-5-phosphomethylpyrimidine + carbon monoxide + 5-Deoxyadenosine + Formate + 2 H+ + L-methionine  (cytosol)
   Genes: 687860.3.3672_16.peg

9. hydroxyethylthiazole kinase, EC 2.7.1.50
   4-Methyl-5-(2-hydroxyethyl)-thiazole + ATP → 4-Methyl-5-(2-phosphoethyl)-thiazole + ADP + H+  (cytosol)
   Genes: BWD35_RS08525

10. tRNA uracil 4-sulfurtransferase
   Adenylyl-[ThiS protein] + S-sulfanylcysteine-[IscS protein] + NADPH ⇌ AMP + HS-[IscS protein] + NADP+ + Thiocarboxy-[ThiS protein]  (cytosol)
   Genes: 687860.3.975_21.peg

11. Thiazole synthase
   1-deoxy-D-xylulose 5-phosphate + Iminoglycine + Thiocarboxy-[ThiS protein] ⇌ 2-[(2R,5Z)-2-Carboxy-4-methylthiazol-5(2H)-ylidene]ethyl phosphate + 2 H2O + H+ + [ThiS protein]  (cytosol)
   Genes: 687860.3.3676.peg

12. thiazole phosphate synthesis
   ATP + L-cysteine + 1-deoxy-D-xylulose 5-phosphate + L-tyrosine → 4-Hydroxy-benzyl alcohol + 4-Methyl-5-(2-phosphoethyl)-thiazole + L-alanine + AMP + CO2 + H2O + H+ + Diphosphate  (cytosol)
   Genes: unknown gene and BWD35_RS22955 and unknown gene and BWD35_RS22950 and unknown gene and BWD35_RS22960

13. thiamine kinase, EC 2.7.1.89
   ATP + Thiamin → ADP + H+ + Thiamin monophosphate  (cytosol)
   Genes: BWD35_RS10235

Subsystem: Thiamine metabolism